AGORA2 Shigella sonnei 53G: Fructose and mannose metabolism
Organism: Shigella sonnei 53G
18 reactions and 21 genes.

reaction | equation | compartment | EC | gene rule | PMID
D-Fructose 1-Phosphate D-Glyceraldehyde-3-Phosphate-Lyase | D-Fructose 1-phosphate ⇌ Dihydroxyacetone phosphate + D-Glyceraldehyde | cytosol | 4.1.2.13 | Shigella_sonnei_53G__.RAST.CDS.3551 | -
L-fuculose 1-phosphate aldolase | L-Fuculose 1-phosphate ⇌ Dihydroxyacetone phosphate + (S)-lactaldehyde | cytosol | 4.1.2.17 | Shigella_sonnei_53G__.RAST.CDS.3424 | -
Rhamnulose-1-phosphate aldolase | L-Rhamnulose 1-phosphate ⇌ Dihydroxyacetone phosphate + (S)-lactaldehyde | cytosol | 4.1.2.19 | Shigella_sonnei_53G__.RAST.CDS.4630 | -
L-fucose isomerase | L-fucose ⇌ L-fuculose | cytosol | 5.3.1.25 | Shigella_sonnei_53G__.RAST.CDS.3427 | -
L-fuculokinase | ATP + L-fuculose → ADP + L-Fuculose 1-phosphate + proton | cytosol | 2.7.1.51 | Shigella_sonnei_53G__.RAST.CDS.3428 | -
mannitol-1-phosphate 5-dehydrogenase | D-Mannitol 1-phosphate + Nicotinamide adenine dinucleotide ⇌ D-Fructose 6-phosphate + proton + Nicotinamide adenine dinucleotide - reduced | cytosol | 1.1.1.17 | Shigella_sonnei_53G__.RAST.CDS.4344 | -
Mannose-6-Phosphate Isomerase | D-Mannose 6-phosphate ⇌ D-Fructose 6-phosphate | cytosol | 5.3.1.8 | Shigella_sonnei_53G__.RAST.CDS.2432 or Shigella_sonnei_53G__.RAST.CDS.1766 | -
sorbitol-6-phosphate dehydrogenase | Nicotinamide adenine dinucleotide + D-Sorbitol 6-phosphate ⇌ D-Fructose 6-phosphate + proton + Nicotinamide adenine dinucleotide - reduced | cytosol | 1.1.1.140 | Shigella_sonnei_53G__.RAST.CDS.3303 or Shigella_sonnei_53G__.RAST.CDS.3304 or Shigella_sonnei_53G__.RAST.CDS.4799 | -
Mannose-1-Phosphate Guanylyltransferase (GDP) | GDP + proton + D-Mannose 1-phosphate → GDP-alpha-D-mannose(2-) + hydrogenphosphate | cytosol | 2.7.7.22 | Shigella_sonnei_53G__.RAST.CDS.2432 | -
GDP-D-Mannose Dehydratase | GDP-alpha-D-mannose(2-) → GDP-4-dehydro-6-deoxy-alpha-D-mannose(2-) + Water | cytosol | 4.2.1.47 | Shigella_sonnei_53G__.RAST.CDS.2436 | -
GDP-L-Fucose Synthase | GDP-4-dehydro-6-deoxy-alpha-D-mannose(2-) + proton + Nicotinamide adenine dinucleotide phosphate - reduced → GDP-L-fucose(2-) + Nicotinamide adenine dinucleotide phosphate | cytosol | 1.1.1.271 | Shigella_sonnei_53G__.RAST.CDS.2435 | -
Alpha-galactosidase (EC 3.2.1.22) | Water + mannotriose (beta-1,4) ⇌ D-Galactose + Melibiose | cytosol | 3.2.1.22 | Shigella_sonnei_53G__.RAST.CDS.4913 | -
Phosphomannomutase | D-Mannose 1-phosphate ⇌ D-Mannose 6-phosphate | cytosol | 5.4.2.8 | Shigella_sonnei_53G__.RAST.CDS.2431 | -
L-rhamnose isomerase | L-Rhamnose ⇌ L-Rhamnulose | cytosol | 5.3.1.14 | Shigella_sonnei_53G__.RAST.CDS.4631 | -
rhamnulokinase | ATP + L-Rhamnulose → ADP + proton + L-Rhamnulose 1-phosphate | cytosol | 2.7.1.5 | Shigella_sonnei_53G__.RAST.CDS.4632 | -
L-sorbose 1-phosphate reductase | Nicotinamide adenine dinucleotide phosphate - reduced + L-Sorbose 1-phosphate ⇌ Nicotinamide adenine dinucleotide phosphate + D-Sorbitol 6-phosphate | cytosol | 1.1.1.- | Shigella_sonnei_53G__.RAST.CDS.4793 | -
xylose isomerase | D-glucose ⇌ D-Fructose | cytosol | 5.3.1.5 | Shigella_sonnei_53G__.RAST.CDS.4359 | -
Hexokinase (D-Fructose:ATP) | ATP + D-Fructose → ADP + D-Fructose 6-phosphate + proton | cytosol | 2.7.1.1, 2.7.1.4 | Shigella_sonnei_53G__.RAST.CDS.2830 or Shigella_sonnei_53G__.RAST.CDS.2827 | -